Cardiolipin Biosynthesis CL(10:0/a-15:0/19:0/22:0) (SMP0179671)

Organism: Homo sapiens
Category: Metabolic

Metabolites:
Liver; Protein

Description:
Cardiolipin (CL) is an important component of the inner mitochondrial membrane where it constitutes about 20% of the total lipid composition. It is essential for the optimal function of numerous enzymes that are involved in mitochondrial energy metabolism (Wikipedia). Cardiolipin biosynthesis occurs mainly in the mitochondria, but there also exists an alternative synthesis route for CDP-diacylglycerol that takes place in the endoplasmic reticulum. This second route may supplement this pathway. All membrane-localized enzymes are coloured dark green in the image. First, dihydroxyacetone phosphate (or glycerone phosphate) from glycolysis is used by the cytosolic enzyme glycerol-3-phosphate dehydrogenase [NAD(+)] to synthesize sn-glycerol 3-phosphate. Second, the mitochondrial outer membrane enzyme glycerol-3-phosphate acyltransferase esterifies an acyl-group to the sn-1 position of sn-glycerol 3-phosphate to form 1-acyl-sn-glycerol 3-phosphate (lysophosphatidic acid or LPA). Third, the enzyme 1-acyl-sn-glycerol-3-phosphate acyltransferase converts LPA into phosphatidic acid (PA or 1,2-diacyl-sn-glycerol 3-phosphate) by esterifying an acyl-group to the sn-2 position of the glycerol backbone. PA is then transferred to the inner mitochondrial membrane to continue cardiolipin synthesis. Fourth, magnesium-dependent phosphatidate cytidylyltransferase catalyzes the conversion of PA into CDP-diacylglycerol. Fifth, CDP-diacylglycerol--glycerol-3-phosphate 3-phosphatidyltransferase synthesizes phosphatidylglycerophosphate (PGP). Sixth, phosphatidylglycerophosphatase and protein-tyrosine phosphatase dephosphorylates PGP to form phosphatidylglycerol (PG). Last, cardiolipin synthase catalyzes the synthesis of cardiolipin by transferring a phosphatidyl group from a second CDP-diacylglycerol to PG. It requires a divalent metal cation cofactor.

References:
PMID 16678169, PMID 21173190, PMID 22409430, PMID 18238778, PMID 24549054, PMID 7772607, PMID 14702039, PMID 17974005